AGORA2 Salmonella enterica subsp enterica serovar Typhi str Ty2: Methane metabolism
Organism: Salmonella enterica subsp enterica serovar Typhi str Ty2
4 reactions and 4 genes.

reaction | equation | compartment | EC | gene rule | PMID
6P3HXI: 6-phospho-3-hexuloisomerase | D-arabino-6-Phospho-hex-3-ulose <=> D-Fructose 6-phosphate | cytosol | 5.3.1.27 | WP_001149568.1 or T_RS19630 | -
FALDGAT: alpha,beta-Dihydroxyethyl-TPP:formaldehyde glycolaldehydetransferase | alpha,beta-Dihydroxyethyl-ThDP + formaldehyde <=> glycerone + H+ + Thiamine diphosphate | cytosol | - | WP_000006791.1 | -
X5PGAT: D-Xylulose-5-phosphate:formaldehyde glycolaldehydetransferase | formaldehyde + D-xylulose 5-phosphate(2-) <=> glycerone + Glyceraldehyde 3-phosphate | cytosol | - | WP_000006791.1 | -
SHMGTyOX: S-(hydroxymethyl)glutathione:NADP+ oxidoreductase | S-(hydroxymethyl)glutathione(1-) + NADP+ <=> S-formylglutathionate(1-) + H+ + NADPH | cytosol | 1.1.1.284 | WP_000646123.1 | -

Genes: WP_001149568.1, T_RS19630, WP_000006791.1, WP_000646123.1